One subsystem of Lactobacillus salivarius strain NCIMB8817 (Tjmoutinho/Lactobacillus), a genome-scale metabolic model of Ligilactobacillus salivarius: 4 reactions and 4 genes.
The model file names no subsystems; reactions are grouped by the subsystem or pathway that their identifiers have in BiGG, VMH, KEGG or MetaCyc, so a group may be only a fragment of its pathway.

1. N-Formyl-L-aspartate amidohydrolase, EC 3.5.1.15, 3.5.1.8
   H2O + N-Formyl-L-aspartate <=> L-Aspartate + Formate  (cytosol)
   Genes: 1624__SBML_DOTISBML_DOT__peg_._255

2. N-Formimino-L-glutamate formiminohydrolase, EC 3.5.3.8
   L-Glutamate + Formamide => H2O + N-Formimino-L-glutamate  (cytosol)
   Genes: 1624__SBML_DOTISBML_DOT__peg_._1250

3. 5-Formiminotetrahydrofolate:L-glutamate N-formiminotransferase, EC 2.1.2.5
   L-Glutamate + 5-Formiminotetrahydrofolate <=> Tetrahydrofolate + N-Formimino-L-glutamate  (cytosol)
   Genes: 1624__SBML_DOTISBML_DOT__peg_._1193

4. D-erythro-1-(Imidazol-4-yl)glycerol 3-phosphate hydro-lyase, EC 4.2.1.19
   D-erythro-imidazol-glycerol-phosphate => H2O + imidazole acetol-phosphate  (cytosol)
   Genes: 1624__SBML_DOTISBML_DOT__peg_._45

Genes: 1624__SBML_DOTISBML_DOT__peg_._255, 1624__SBML_DOTISBML_DOT__peg_._1250, 1624__SBML_DOTISBML_DOT__peg_._45, 1624__SBML_DOTISBML_DOT__peg_._1193

Subsystem: Histidine metabolism